One subsystem of 573.0 (lanl/friendlyNets), a genome-scale metabolic model of Klebsiella pneumoniae: 7 reactions and 16 genes.
The model file names no subsystems; reactions are grouped by the subsystem or pathway that their identifiers have in BiGG, VMH, KEGG or MetaCyc, so a group may be only a fragment of its pathway.

1. glycerol:NAD+ 2-oxidoreductase, EC 1.1.1.6
   NAD + Glycerol <-> Glycerone + NADH + H+  (cytosol)
   Genes: WP_002917681.1 or WP_004146274.1

2. ATP:glycerone phosphotransferase, EC 2.7.1.29
   ATP + Glycerone -> ADP + H+ + Glycerone-phosphate  (cytosol)
   Genes: WP_004150929.1

3. glycerol hydro-lyase (3-hydroxypropanal-forming), EC 4.2.1.30
   Glycerol -> 3-Hydroxypropanal + H2O  (cytosol)
   Genes: WP_002917672.1 or WP_002917670.1 or WP_002917676.1

4. propane-1,3-diol:NAD+ 1-oxidoreductase, EC 1.1.1.202
   1,3-Propanediol + NAD <-> NADH + H+ + 3-Hydroxypropanal  (cytosol)
   Genes: WP_073546121.1

5. ATP:glycerol 3-phosphotransferase, EC 2.7.1.30
   ATP + Glycerol -> ADP + H+ + Glycerol-3-phosphate  (cytosol)
   Genes: WP_002922944.1

6. Glycerol:NAD+ oxidoreductase, EC 1.1.1.-, 1.1.1.1, 1.1.1.21
   NAD + Glycerol <-> NADH + H+ + D-Glyceraldehyde  (cytosol)
   Genes: WP_002910097.1 or WP_002906221.1 or WP_002904422.1 or WP_002922967.1 or WP_004177639.1

7. D-Glyceraldehyde:NAD+ oxidoreductase, EC 1.2.1.3
   H2O + NAD + D-Glyceraldehyde -> NADH + 2 H+ + Glycerate  (cytosol)
   Genes: WP_004151035.1 or WP_004151810.1 or WP_004151779.1

Genes: WP_002917681.1, WP_004146274.1, WP_002917672.1, WP_002917670.1, WP_002917676.1, WP_002922944.1, WP_002910097.1, WP_002906221.1, WP_002904422.1, WP_002922967.1, WP_004177639.1, WP_073546121.1, WP_004150929.1, WP_004151035.1, WP_004151810.1, WP_004151779.1

Subsystem: Glycerolipid metabolism